# Cardiolipin Biosynthesis CL(20:2(11Z,14Z)/20:4(5Z,8Z,11Z,14Z)/20:4(5Z,8Z,11Z,14Z)/22:5(7Z,10Z,13Z,16Z,19Z)) (SMP0335824)

Organism: Mus musculus
Category: Metabolite Pathway / Metabolic

## Description
Cardiolipin (CL) is an important component of the inner mitochondrial membrane where it constitutes about 20% of the total lipid composition. It is essential for the optimal function of numerous enzymes that are involved in mitochondrial energy metabolism (Wikipedia). Cardiolipin biosynthesis occurs mainly in the mitochondria, but there also exists an alternative synthesis route for CDP-diacylglycerol that takes place in the endoplasmic reticulum. This second route may supplement this pathway. All membrane-localized enzymes are coloured dark green in the image. First, dihydroxyacetone phosphate (or glycerone phosphate) from glycolysis is used by the cytosolic enzyme glycerol-3-phosphate dehydrogenase [NAD(+)] to synthesize sn-glycerol 3-phosphate. Second, the mitochondrial outer membrane enzyme glycerol-3-phosphate acyltransferase esterifies an acyl-group to the sn-1 position of sn-glycerol 3-phosphate to form 1-acyl-sn-glycerol 3-phosphate (lysophosphatidic acid or LPA). Third, the enzyme 1-acyl-sn-glycerol-3-phosphate acyltransferase converts LPA into phosphatidic acid (PA or 1,2-diacyl-sn-glycerol 3-phosphate) by esterifying an acyl-group to the sn-2 position of the glycerol backbone. PA is then transferred to the inner mitochondrial membrane to continue cardiolipin synthesis. Fourth, magnesium-dependent phosphatidate cytidylyltransferase catalyzes the conversion of PA into CDP-diacylglycerol. Fifth, CDP-diacylglycerol--glycerol-3-phosphate 3-phosphatidyltransferase synthesizes phosphatidylglycerophosphate (PGP). Sixth, phosphatidylglycerophosphatase and protein-tyrosine phosphatase dephosphorylates PGP to form phosphatidylglycerol (PG). Last, cardiolipin synthase catalyzes the synthesis of cardiolipin by transferring a phosphatidyl group from a second CDP-diacylglycerol to PG. It requires a divalent metal cation cofactor.

## References
PMID 3027100, PMID 3755721, PMID 3015943, PMID 1721057, PMID 16682971, PMID 16141072